778_or_mb1_mdr_rdr_dp_mb2_lib_bz_fix (JorgeAEP/JorgeEspejel_MasterThesis): Glycerophospholipid metabolism
Organism: an organism or community that the file does not name
110 reactions and 21 genes.
The model file names no subsystems; reactions are grouped by the subsystem or pathway that their identifiers have in BiGG, VMH, KEGG or MetaCyc, so a group may be only a fragment of its pathway.

reaction | equation | compartment | EC | gene rule | PMID
2-acyl-glycerophospho-ethanolamine acyltransferase (n-C18:0) | 2-Acyl-sn-glycero-3-phosphoethanolamine (n-C18:0) + ATP + Octadecanoate (n-C18:0) => AMP + Phosphatidylethanolamine (dioctadecanoyl, n-C18:0) + Diphosphate | cytosol | 2.3.1.40 | CMBLPF_03516 | -
2-acyl-glycerophospho-glycerol acyltransferase (n-C12:0) | 2-Acyl-sn-glycero-3-phosphoglycerol (n-C12:0) + ATP + Dodecanoate (n-C12:0) => AMP + Phosphatidylglycerol (didodecanoyl, n-C12:0) + Diphosphate | cytosol | - | CMBLPF_03516 | -
2-acyl-glycerophospho-glycerol acyltransferase (n-C14:1) | 2-Acyl-sn-glycero-3-phosphoglycerol (n-C14:1) + ATP + Tetradecenoate (n-C14:1) => AMP + Phosphatidylglycerol (ditetradec-7-enoyl, n-C14:1) + Diphosphate | cytosol | - | CMBLPF_03516 | -
2-acyl-glycerophospho-glycerol acyltransferase (n-C18:0) | 2-Acyl-sn-glycero-3-phosphoglycerol (n-C18:0) + ATP + Octadecanoate (n-C18:0) => AMP + Phosphatidylglycerol (dioctadecanoyl, n-C18:0) + Diphosphate | cytosol | - | CMBLPF_03516 | -
Acyl-(acyl carrier protein):phosphate acyltransferase (C14:0) | H+ + Myristoyl-ACP (n-C14:0ACP) + Phosphate => Acyl carrier protein + Tetradecanoyl-phosphate (n-C14:0) | cytosol | - | CMBLPF_01501 or (CMBLPF_01403 and CMBLPF_01501) | -
Acylphosphatase (C14:0) | H2O + Tetradecanoyl-phosphate (n-C14:0) => 2 H+ + Phosphate + Tetradecanoate (n-C14:0) | cytosol | - | CMBLPF_05471 | -
2-acyl-glycerophospho-glycerol acyltransferase (n-C14:0) | 2-Acyl-sn-glycero-3-phosphoglycerol (n-C14:0) + ATP + Tetradecanoate (n-C14:0) => AMP + Phosphatidylglycerol (ditetradecanoyl, n-C14:0) + Diphosphate | cytosol | - | CMBLPF_03516 | -
Acyl-(acyl carrier protein):phosphate acyltransferase (C16:0) | H+ + Palmitoyl-ACP (n-C16:0ACP) + Phosphate => Acyl carrier protein + Hexadecanoyl-phosphate (n-C16:0) | cytosol | - | CMBLPF_01501 or (CMBLPF_01403 and CMBLPF_01501) | -
Acyl-phosphate:glycerol-3-phosphate acyltransferase (C16:0) | Glycerol 3-phosphate + Hexadecanoyl-phosphate (n-C16:0) => 1-hexadecanoyl-sn-glycerol 3-phosphate + H+ + Phosphate | cytosol | - | CMBLPF_01598 | -
1-hexadecanoyl-sn-glycerol 3-phosphate O-acyltransferase (n-C16:0) | 1-hexadecanoyl-sn-glycerol 3-phosphate + Palmitoyl-ACP (n-C16:0ACP) => Acyl carrier protein + 1,2-dihexadecanoyl-sn-glycerol 3-phosphate | cytosol | 2.3.1.51 | CMBLPF_03390 or CMBLPF_03516 | -
CDP-diacylglycerol synthetase (n-C16:0) | CTP + H+ + 1,2-dihexadecanoyl-sn-glycerol 3-phosphate => CDP-1,2-dihexadecanoylglycerol + Diphosphate | cytosol | 2.7.7.41 | CMBLPF_01835 or CMBLPF_03515 | -
Phosphatidylglycerol synthase (n-C16:0) | CDP-1,2-dihexadecanoylglycerol + Glycerol 3-phosphate => CMP + H+ + Phosphatidylglycerophosphate (dihexadecanoyl, n-C16:0) | cytosol | 2.7.8.5 | CMBLPF_01442 | -
Phosphatidylserine syntase (n-C16:0) | CDP-1,2-dihexadecanoylglycerol + L-Serine => CMP + H+ + Phosphatidylserine (dihexadecanoyl, n-C16:0) | cytosol | 2.7.8.8 | CMBLPF_01376 or CMBLPF_02010 | -
Phosphatidylserine decarboxylase (n-C16:0) | H+ + Phosphatidylserine (dihexadecanoyl, n-C16:0) => CO2 + Phosphatidylethanolamine (dihexadecanoyl, n-C16:0) | cytosol | 4.1.1.65 | CMBLPF_01375 | -
Phosphatidate phosphatase (n-C16:0) | H2O + 1,2-dihexadecanoyl-sn-glycerol 3-phosphate => 1,2-Diacyl-sn-glycerol (dihexadecanoyl, n-C16:0) + Phosphate | cytosol | 3.1.3.4 | - | -
Diacylglycerol kinase (n-C16:0) | 1,2-Diacyl-sn-glycerol (dihexadecanoyl, n-C16:0) + ATP => ADP + H+ + 1,2-dihexadecanoyl-sn-glycerol 3-phosphate | cytosol | 2.7.1.107 | CMBLPF_02403 | -
Acylphosphatase (C16:0) | H2O + Hexadecanoyl-phosphate (n-C16:0) => 2 H+ + Hexadecanoate (n-C16:0) + Phosphate | cytosol | - | CMBLPF_05471 | -
2-acyl-glycerophospho-ethanolamine acyltransferase (n-C16:0) | 2-Acyl-sn-glycero-3-phosphoethanolamine (n-C16:0) + ATP + Hexadecanoate (n-C16:0) => AMP + Phosphatidylethanolamine (dihexadecanoyl, n-C16:0) + Diphosphate | cytosol | 2.3.1.40 | CMBLPF_03516 | -
2-acyl-glycerophospho-glycerol acyltransferase (n-C16:0) | 2-Acyl-sn-glycero-3-phosphoglycerol (n-C16:0) + ATP + Hexadecanoate (n-C16:0) => AMP + Phosphatidylglycerol (dihexadecanoyl, n-C16:0) + Diphosphate | cytosol | - | CMBLPF_03516 | -
Acyl-(acyl carrier protein):phosphate acyltransferase (C18:1) | H+ + Cis-octadec-11-enoyl-[acyl-carrier protein] (n-C18:1) + Phosphate => Acyl carrier protein + Octadecanoyl-phosphate (n-C18:1) | cytosol | - | CMBLPF_01501 or (CMBLPF_01403 and CMBLPF_01501) | -
Acyl-phosphate:glycerol-3-phosphate acyltransferase (C18:1) | Glycerol 3-phosphate + Octadecanoyl-phosphate (n-C18:1) => 1-octadec-11-enoyl-sn-glycerol 3-phosphate + H+ + Phosphate | cytosol | - | CMBLPF_01598 | -
1-octadec-7-enoyl-sn-glycerol 3-phosphate O-acyltransferase (n-C18:1) | 1-octadec-11-enoyl-sn-glycerol 3-phosphate + Cis-octadec-11-enoyl-[acyl-carrier protein] (n-C18:1) => Acyl carrier protein + 1,2-dioctadec-11-enoyl-sn-glycerol 3-phosphate | cytosol | 2.3.1.51 | CMBLPF_03390 or CMBLPF_03516 | -
CDP-diacylglycerol synthetase (n-C18:1) | CTP + H+ + 1,2-dioctadec-11-enoyl-sn-glycerol 3-phosphate => CDP-1,2-dioctadec-11-enoylglycerol + Diphosphate | cytosol | 2.7.7.41 | CMBLPF_01835 or CMBLPF_03515 | -
Phosphatidylglycerol synthase (n-C18:1) | CDP-1,2-dioctadec-11-enoylglycerol + Glycerol 3-phosphate => CMP + H+ + Phosphatidylglycerophosphate (dioctadec-11-enoyl, n-C18:1) | cytosol | 2.7.8.5 | CMBLPF_01442 | -
Phosphatidylserine syntase (n-C18:1) | CDP-1,2-dioctadec-11-enoylglycerol + L-Serine => CMP + H+ + Phosphatidylserine (dioctadec-11-enoyl, n-C18:1) | cytosol | 2.7.8.8 | CMBLPF_01376 | -
Phosphatidylserine decarboxylase (n-C18:1) | H+ + Phosphatidylserine (dioctadec-11-enoyl, n-C18:1) => CO2 + Phosphatidylethanolamine (dioctadec-11-enoyl, n-C18:1) | cytosol | 4.1.1.65 | CMBLPF_01375 | -
Phosphatidate phosphatase (n-C18:1) | H2O + 1,2-dioctadec-11-enoyl-sn-glycerol 3-phosphate => 1,2-Diacyl-sn-glycerol (dioctadec-11-enoyl, n-C18:1) + Phosphate | cytosol | - | - | -
Diacylglycerol kinase (n-C18:1) | 1,2-Diacyl-sn-glycerol (dioctadec-11-enoyl, n-C18:1) + ATP => ADP + H+ + 1,2-dioctadec-11-enoyl-sn-glycerol 3-phosphate | cytosol | - | CMBLPF_02403 | -
Acylphosphatase (C18:1) | H2O + Octadecanoyl-phosphate (n-C18:1) => 2 H+ + Octadecenoate (n-C18:1) + Phosphate | cytosol | - | CMBLPF_05471 | -
2-acyl-glycerophospho-ethanolamine acyltransferase (n-C18:1) | 2-Acyl-sn-glycero-3-phosphoethanolamine (n-C18:1) + ATP + Octadecenoate (n-C18:1) => AMP + Phosphatidylethanolamine (dioctadec-11-enoyl, n-C18:1) + Diphosphate | cytosol | - | CMBLPF_03516 | -
2-acyl-glycerophospho-glycerol acyltransferase (n-C18:1) | 2-Acyl-sn-glycero-3-phosphoglycerol (n-C18:1) + ATP + Octadecenoate (n-C18:1) => AMP + Phosphatidylglycerol (dioctadec-11-enoyl, n-C18:1) + Diphosphate | cytosol | - | CMBLPF_03516 | -
Diacylglycerol kinase (n-C12:0) | 1,2-Diacyl-sn-glycerol (didodecanoyl, n-C12:0) + ATP => ADP + H+ + 1,2-didodecanoyl-sn-glycerol 3-phosphate | cytosol | - | CMBLPF_02403 | -
CDP-diacylglycerol synthetase (n-C12:0) | CTP + H+ + 1,2-didodecanoyl-sn-glycerol 3-phosphate => CDP-1,2-didodecanoylglycerol + Diphosphate | cytosol | 2.7.7.41 | CMBLPF_01835 or CMBLPF_03515 | -
Phosphatidylglycerol synthase (n-C12:0) | CDP-1,2-didodecanoylglycerol + Glycerol 3-phosphate => CMP + H+ + Phosphatidylglycerophosphate (didodecanoyl, n-C12:0) | cytosol | 2.7.8.5 | CMBLPF_01442 | -
Diacylglycerol kinase (n-C14:0) | 1,2-Diacyl-sn-glycerol (ditetradecanoyl, n-C14:0) + ATP => ADP + H+ + 1,2-ditetradecanoyl-sn-glycerol 3-phosphate | cytosol | - | CMBLPF_02403 | -
CDP-diacylglycerol synthetase (n-C14:0) | CTP + H+ + 1,2-ditetradecanoyl-sn-glycerol 3-phosphate => CDP-1,2-ditetradecanoylglycerol + Diphosphate | cytosol | 2.7.7.41 | CMBLPF_01835 or CMBLPF_03515 | -
Phosphatidylglycerol synthase (n-C14:0) | CDP-1,2-ditetradecanoylglycerol + Glycerol 3-phosphate => CMP + H+ + Phosphatidylglycerophosphate (ditetradecanoyl, n-C14:0) | cytosol | - | CMBLPF_01442 | -
Diacylglycerol kinase (n-C14:1) | 1,2-Diacyl-sn-glycerol (ditetradec-7-enoyl, n-C14:1) + ATP => ADP + H+ + 1,2-ditetradec-7-enoyl-sn-glycerol 3-phosphate | cytosol | - | CMBLPF_02403 | -
CDP-diacylglycerol synthetase (n-C14:1) | CTP + H+ + 1,2-ditetradec-7-enoyl-sn-glycerol 3-phosphate => CDP-1,2-ditetradec-7-enoylglycerol + Diphosphate | cytosol | 2.7.7.41 | CMBLPF_01835 or CMBLPF_03515 | -
Phosphatidylglycerol synthase (n-C14:1) | CDP-1,2-ditetradec-7-enoylglycerol + Glycerol 3-phosphate => CMP + H+ + Phosphatidylglycerophosphate (ditetradec-7-enoyl, n-C14:1) | cytosol | - | CMBLPF_01442 | -
Diacylglycerol kinase (n-C16:1) | 1,2-Diacyl-sn-glycerol (dihexadec-9-enoyl, n-C16:1) + ATP => ADP + H+ + 1,2-dihexadec-9-enoyl-sn-glycerol 3-phosphate | cytosol | - | CMBLPF_02403 | -
CDP-diacylglycerol synthetase (n-C16:1) | CTP + H+ + 1,2-dihexadec-9-enoyl-sn-glycerol 3-phosphate => CDP-1,2-dihexadec-9-enoylglycerol + Diphosphate | cytosol | 2.7.7.41 | CMBLPF_01835 or CMBLPF_03515 | -
Phosphatidylglycerol synthase (n-C16:1) | CDP-1,2-dihexadec-9-enoylglycerol + Glycerol 3-phosphate => CMP + H+ + Phosphatidylglycerophosphate (dihexadec-9-enoyl, n-C16:1) | cytosol | 2.7.8.5 | CMBLPF_01442 | -
Phosphatidylserine syntase (n-C16:1) | CDP-1,2-dihexadec-9-enoylglycerol + L-Serine => CMP + H+ + Phosphatidylserine (dihexadec-9-enoyl, n-C16:1) | cytosol | 2.7.8.8 | CMBLPF_01376 | -
Phosphatidylserine decarboxylase (n-C16:1) | H+ + Phosphatidylserine (dihexadec-9-enoyl, n-C16:1) => CO2 + Phosphatidylethanolamine (dihexadec-9enoyl, n-C16:1) | cytosol | 4.1.1.65 | CMBLPF_01375 | -
Diacylglycerol kinase (n-C18:0) | 1,2-Diacyl-sn-glycerol (dioctadecanoyl, n-C18:0) + ATP => ADP + H+ + 1,2-dioctadecanoyl-sn-glycerol 3-phosphate | cytosol | - | CMBLPF_02403 | -
CDP-diacylglycerol synthetase (n-C18:0) | CTP + H+ + 1,2-dioctadecanoyl-sn-glycerol 3-phosphate => CDP-1,2-dioctadecanoylglycerol + Diphosphate | cytosol | 2.7.7.41 | CMBLPF_01835 or CMBLPF_03515 | -
Phosphatidylglycerol synthase (n-C18:0) | CDP-1,2-dioctadecanoylglycerol + Glycerol 3-phosphate => CMP + H+ + Phosphatidylglycerophosphate (dioctadecanoyl, n-C18:0) | cytosol | 2.7.8.5 | CMBLPF_01442 | -
Glycerophosphodiester phosphodiesterase (Glycerophosphocholine) | Sn-Glycero-3-phosphocholine + H2O => Choline + Glycerol 3-phosphate + H+ | cytosol | 3.1.4.2, 3.1.4.46 | CMBLPF_01826 or CMBLPF_03326 | -
Glycerol-3-phosphate acyltransferase (C16:0) | Glycerol 3-phosphate + Palmitoyl-ACP (n-C16:0ACP) => 1-hexadecanoyl-sn-glycerol 3-phosphate + Acyl carrier protein | cytosol | 2.3.1.15 | CMBLPF_01403 | -
Glycerol-3-phosphate acyltransferase (C18:1) | Glycerol 3-phosphate + Cis-octadec-11-enoyl-[acyl-carrier protein] (n-C18:1) => 1-octadec-11-enoyl-sn-glycerol 3-phosphate + Acyl carrier protein | cytosol | 2.3.1.15 | CMBLPF_01403 | -
Glycerol 3 phosphate dehydrogenase  menaquinone 7 | Glycerol 3-phosphate + Menaquinone 7 => Dihydroxyacetone phosphate + Menaquinol 7 | cytosol | - | CMBLPF_03231 | -
Glycerophosphodiester phosphodiesterase (Glycerophosphoserine) | Glycerophosphoserine + H2O => Glycerol 3-phosphate + H+ + L-Serine | cytosol | 3.1.4.46 | - | -
Glycerophosphodiester phosphodiesterase (Glycerophosphoinositol) | Sn-Glycero-3-phospho-1-inositol + H2O => Glycerol 3-phosphate + H+ + Myo-Inositol | cytosol | 3.1.4.44 | CMBLPF_03326 | -
Lysophospholipase L2 (2-acylglycerophosphoethanolamine, n-C16:0) | 2-Acyl-sn-glycero-3-phosphoethanolamine (n-C16:0) + H2O => Sn-Glycero-3-phosphoethanolamine + H+ + Hexadecanoate (n-C16:0) | cytosol | 3.1.1.5 | CMBLPF_02701 or CMBLPF_03586 | -
Glycerophosphodiester phosphodiesterase (Glycerophosphoethanolamine) | Sn-Glycero-3-phosphoethanolamine + H2O => Ethanolamine + Glycerol 3-phosphate + H+ | cytosol | 3.1.4.2, 3.1.4.46 | CMBLPF_01826 or CMBLPF_03326 | -
Lysophospholipase L2 (2-acylglycerophosphoethanolamine, n-C16:1) | 2-Acyl-sn-glycero-3-phosphoethanolamine (n-C16:1) + H2O => Sn-Glycero-3-phosphoethanolamine + H+ + Hexadecenoate (n-C16:1) | cytosol | - | CMBLPF_03586 | -
2-acyl-glycerophospho-ethanolamine acyltransferase (n-C16:1) | 2-Acyl-sn-glycero-3-phosphoethanolamine (n-C16:1) + ATP + Hexadecenoate (n-C16:1) => AMP + Phosphatidylethanolamine (dihexadec-9enoyl, n-C16:1) + Diphosphate | cytosol | - | CMBLPF_03516 | -
2-acyl-glycerophospho-glycerol acyltransferase (n-C16:1) | 2-Acyl-sn-glycero-3-phosphoglycerol (n-C16:1) + ATP + Hexadecenoate (n-C16:1) => AMP + Phosphatidylglycerol (dihexadec-9-enoyl, n-C16:1) + Diphosphate | cytosol | - | CMBLPF_03516 | -
Lysophospholipase L2 (2-acylglycerophosphoethanolamine, n-C18:1) | 2-Acyl-sn-glycero-3-phosphoethanolamine (n-C18:1) + H2O => Sn-Glycero-3-phosphoethanolamine + H+ + Octadecenoate (n-C18:1) | cytosol | - | CMBLPF_03586 | -
Lysophospholipase L2 (2-acylglycerophosphoglycerol, n-C16:0) | 2-Acyl-sn-glycero-3-phosphoglycerol (n-C16:0) + H2O => Glycerophosphoglycerol + H+ + Hexadecanoate (n-C16:0) | cytosol | - | CMBLPF_03586 | -
Glycerophosphodiester phosphodiesterase (Glycerophosphoglycerol) | Glycerophosphoglycerol + H2O => Glycerol 3-phosphate + Glycerol + H+ | cytosol | 3.1.4.46 | CMBLPF_03326 | -
Lysophospholipase L2 (2-acylglycerophosphoglycerol, n-C16:1) | 2-Acyl-sn-glycero-3-phosphoglycerol (n-C16:1) + H2O => Glycerophosphoglycerol + H+ + Hexadecenoate (n-C16:1) | cytosol | - | CMBLPF_03586 | -
Lysophospholipase L2 (2-acylglycerophosphoglycerol, n-C18:1) | 2-Acyl-sn-glycero-3-phosphoglycerol (n-C18:1) + H2O => Glycerophosphoglycerol + H+ + Octadecenoate (n-C18:1) | cytosol | - | CMBLPF_03586 | -
Phosphatidylglycerol phosphate phosphatase (periplasm, n-C14:0) | H2O + Phosphatidylglycerophosphate (didodecanoyl, n-C12:0) => Phosphatidylglycerol (didodecanoyl, n-C12:0) + Phosphate | periplasm | 3.1.3.27 | - | -
Cardiolipin synthase (periplasmic, n-C12:0) | 2 Phosphatidylglycerol (didodecanoyl, n-C12:0) <=> Cardiolipin (tetradodecanoyl, n-C12:0) + Glycerol | periplasm | - | CMBLPF_01540 or CMBLPF_01856 | -
Cardiolipin hydrolase (periplasm, n-C12:0) | Cardiolipin (tetradodecanoyl, n-C12:0) + H2O => H+ + 1,2-didodecanoyl-sn-glycerol 3-phosphate + Phosphatidylglycerol (didodecanoyl, n-C12:0) | periplasm | - | - | -
Phosphatidate phosphatase (periplasmic, n-C12:0) | H2O + 1,2-didodecanoyl-sn-glycerol 3-phosphate => 1,2-Diacyl-sn-glycerol (didodecanoyl, n-C12:0) + Phosphate | periplasm | - | - | -
Phospholipase A1 (phosphatidylglycerol, n-C12:0) (periplasm) | H2O + Phosphatidylglycerol (didodecanoyl, n-C12:0) => 2-Acyl-sn-glycero-3-phosphoglycerol (n-C12:0) + Dodecanoate (n-C12:0) + H+ | periplasm | - | - | -
Cardiolipin synthase (periplasmic, n-C14:0) | 2 Phosphatidylglycerol (ditetradecanoyl, n-C14:0) <=> Cardiolipin (tetratetradecanoyl, n-C14:0) + Glycerol | periplasm | - | CMBLPF_01540 or CMBLPF_01856 | -
Cardiolipin hydrolase (periplasm, n-C14:0) | Cardiolipin (tetratetradecanoyl, n-C14:0) + H2O => H+ + 1,2-ditetradecanoyl-sn-glycerol 3-phosphate + Phosphatidylglycerol (ditetradecanoyl, n-C14:0) | periplasm | - | - | -
Phosphatidate phosphatase (periplasmic, n-C14:0) | H2O + 1,2-ditetradecanoyl-sn-glycerol 3-phosphate => 1,2-Diacyl-sn-glycerol (ditetradecanoyl, n-C14:0) + Phosphate | periplasm | - | - | -
Phospholipase A1 (phosphatidylglycerol, n-C14:0) (periplasm) | H2O + Phosphatidylglycerol (ditetradecanoyl, n-C14:0) => 2-Acyl-sn-glycero-3-phosphoglycerol (n-C14:0) + H+ + Tetradecanoate (n-C14:0) | periplasm | - | - | -
Cardiolipin synthase (periplasmic, n-C14:1) | 2 Phosphatidylglycerol (ditetradec-7-enoyl, n-C14:1) <=> Cardiolipin (tetratetradec-7-enoyl, n-C14:1) + Glycerol | periplasm | - | CMBLPF_01540 or CMBLPF_01856 | -
Cardiolipin hydrolase (periplasm, n-C14:1) | Cardiolipin (tetratetradec-7-enoyl, n-C14:1) + H2O => H+ + 1,2-ditetradec-7-enoyl-sn-glycerol 3-phosphate + Phosphatidylglycerol (ditetradec-7-enoyl, n-C14:1) | periplasm | - | - | -
Phosphatidate phosphatase (periplasmic, n-C14:1) | H2O + 1,2-ditetradec-7-enoyl-sn-glycerol 3-phosphate => 1,2-Diacyl-sn-glycerol (ditetradec-7-enoyl, n-C14:1) + Phosphate | periplasm | - | - | -
Phospholipase A1 (phosphatidylglycerol, n-C14:1) (periplasm) | H2O + Phosphatidylglycerol (ditetradec-7-enoyl, n-C14:1) => 2-Acyl-sn-glycero-3-phosphoglycerol (n-C14:1) + H+ + Tetradecenoate (n-C14:1) | periplasm | - | - | -
Cardiolipin synthase (periplasmic, n-C16:0) | 2 Phosphatidylglycerol (dihexadecanoyl, n-C16:0) <=> Cardiolipin (tetrahexadecanoyl, n-C16:0) + Glycerol | periplasm | - | CMBLPF_01540 or CMBLPF_01856 | -
Cardiolipin hydrolase (periplasm, n-C16:0) | Cardiolipin (tetrahexadecanoyl, n-C16:0) + H2O => H+ + 1,2-dihexadecanoyl-sn-glycerol 3-phosphate + Phosphatidylglycerol (dihexadecanoyl, n-C16:0) | periplasm | - | - | -
Phospholipase A2 (phosphatidate, n-C16:0) (periplasm) | H2O + 1,2-dihexadecanoyl-sn-glycerol 3-phosphate => 1-hexadecanoyl-sn-glycerol 3-phosphate + H+ + Hexadecanoate (n-C16:0) | periplasm | 3.1.1.4 | - | -
Lysophospholipase L1 (2-acylglycerophosphotidate, n-C16:0) (periplasm) | 1-hexadecanoyl-sn-glycerol 3-phosphate + H2O => Glycerol 3-phosphate + H+ + Hexadecanoate (n-C16:0) | periplasm | 3.1.1.5 | CMBLPF_04014 | -
Phospholipase A1 (phosphatidylglycerol, n-C16:0) (periplasm) | H2O + Phosphatidylglycerol (dihexadecanoyl, n-C16:0) => 2-Acyl-sn-glycero-3-phosphoglycerol (n-C16:0) + H+ + Hexadecanoate (n-C16:0) | periplasm | - | - | -
Cardiolipin synthase (periplasmic, n-C16:1) | 2 Phosphatidylglycerol (dihexadec-9-enoyl, n-C16:1) <=> Cardiolipin (tetrahexadec-9-enoyl, n-C16:1) + Glycerol | periplasm | - | CMBLPF_01540 or CMBLPF_01856 | -
Cardiolipin hydrolase (periplasm, n-C16:1) | Cardiolipin (tetrahexadec-9-enoyl, n-C16:1) + H2O => H+ + 1,2-dihexadec-9-enoyl-sn-glycerol 3-phosphate + Phosphatidylglycerol (dihexadec-9-enoyl, n-C16:1) | periplasm | - | - | -
Phosphatidate phosphatase (periplasmic, n-C16:1) | H2O + 1,2-dihexadec-9-enoyl-sn-glycerol 3-phosphate => 1,2-Diacyl-sn-glycerol (dihexadec-9-enoyl, n-C16:1) + Phosphate | periplasm | - | - | -
Phospholipase A1 (phosphatidylglycerol, n-C16:1) (periplasm) | H2O + Phosphatidylglycerol (dihexadec-9-enoyl, n-C16:1) => 2-Acyl-sn-glycero-3-phosphoglycerol (n-C16:1) + H+ + Hexadecenoate (n-C16:1) | periplasm | - | - | -
Cardiolipin synthase (periplasmic, n-C18:0) | 2 Phosphatidylglycerol (dioctadecanoyl, n-C18:0) <=> Cardiolipin (tetraoctadecanoyl, n-C18:0) + Glycerol | periplasm | - | CMBLPF_01540 or CMBLPF_01856 | -
Cardiolipin hydrolase (periplasm, n-C18:0) | Cardiolipin (tetraoctadecanoyl, n-C18:0) + H2O => H+ + 1,2-dioctadecanoyl-sn-glycerol 3-phosphate + Phosphatidylglycerol (dioctadecanoyl, n-C18:0) | periplasm | - | - | -
Phosphatidate phosphatase (periplasmic, n-C18:0) | H2O + 1,2-dioctadecanoyl-sn-glycerol 3-phosphate => 1,2-Diacyl-sn-glycerol (dioctadecanoyl, n-C18:0) + Phosphate | periplasm | - | - | -
Phospholipase A1 (phosphatidylglycerol, n-C18:0) (periplasm) | H2O + Phosphatidylglycerol (dioctadecanoyl, n-C18:0) => 2-Acyl-sn-glycero-3-phosphoglycerol (n-C18:0) + H+ + Octadecanoate (n-C18:0) | periplasm | - | - | -
Cardiolipin synthase (periplasmic, n-C18:1) | 2 Phosphatidylglycerol (dioctadec-11-enoyl, n-C18:1) <=> Cardiolipin (tetraoctadec-11-enoyl, n-C18:1) + Glycerol | periplasm | - | CMBLPF_01540 or CMBLPF_01856 | -
Cardiolipin hydrolase (periplasm, n-C18:1) | Cardiolipin (tetraoctadec-11-enoyl, n-C18:1) + H2O => H+ + 1,2-dioctadec-11-enoyl-sn-glycerol 3-phosphate + Phosphatidylglycerol (dioctadec-11-enoyl, n-C18:1) | periplasm | - | - | -
Phospholipase A2 (phosphatidate, n-C18:1) (periplasm) | H2O + 1,2-dioctadec-11-enoyl-sn-glycerol 3-phosphate => 1-octadec-11-enoyl-sn-glycerol 3-phosphate + H+ + Octadecenoate (n-C18:1) | periplasm | - | - | -
Lysophospholipase L1 (2-acylglycerophosphotidate, n-C18:1) (periplasm) | 1-octadec-11-enoyl-sn-glycerol 3-phosphate + H2O => Glycerol 3-phosphate + H+ + Octadecenoate (n-C18:1) | periplasm | - | CMBLPF_04014 | -
Phospholipase A1 (phosphatidylglycerol, n-C18:1) (periplasm) | H2O + Phosphatidylglycerol (dioctadec-11-enoyl, n-C18:1) => 2-Acyl-sn-glycero-3-phosphoglycerol (n-C18:1) + H+ + Octadecenoate (n-C18:1) | periplasm | - | - | -
Phospholipase A2 (phosphatidylglycerol, n-C18:1) (periplasm) | H2O + Phosphatidylglycerol (dioctadec-11-enoyl, n-C18:1) => 1-Acyl-sn-glycero-3-phosphoglycerol (n-C18:1) + H+ + Octadecenoate (n-C18:1) | periplasm | - | - | -
Lysophospholipase L1  2 acylglycerophosphoglycerol  n C181   periplasm | 1-Acyl-sn-glycero-3-phosphoglycerol (n-C18:1) + H2O => Glycerophosphoglycerol + H+ + Vaccenic acid | periplasm | - | CMBLPF_04014 | -
Lysophospholipase L1 (2-acylglycerophosphoglycerol, n-C18:1) (periplasm) | 1-Acyl-sn-glycero-3-phosphoglycerol (n-C18:1) + H2O => Glycerophosphoglycerol + H+ + Octadecenoate (n-C18:1) | periplasm | - | CMBLPF_04014 | -
Phosphatidylglycerol phosphate phosphatase (periplasm, n-C14:0) | H2O + Phosphatidylglycerophosphate (ditetradecanoyl, n-C14:0) => Phosphatidylglycerol (ditetradecanoyl, n-C14:0) + Phosphate | periplasm | - | - | -
Phosphatidylglycerol phosphate phosphatase (periplasm, n-C14:1) | H2O + Phosphatidylglycerophosphate (ditetradec-7-enoyl, n-C14:1) => Phosphatidylglycerol (ditetradec-7-enoyl, n-C14:1) + Phosphate | periplasm | - | - | -
Phosphatidylglycerol phosphate phosphatase (periplasm, n-C16:0) | H2O + Phosphatidylglycerophosphate (dihexadecanoyl, n-C16:0) => Phosphatidylglycerol (dihexadecanoyl, n-C16:0) + Phosphate | periplasm | 3.1.3.27 | - | -
Phosphatidylglycerol phosphate phosphatase (periplasm, n-C16:1) | H2O + Phosphatidylglycerophosphate (dihexadec-9-enoyl, n-C16:1) => Phosphatidylglycerol (dihexadec-9-enoyl, n-C16:1) + Phosphate | periplasm | 3.1.3.27 | - | -
Phosphatidylglycerol phosphate phosphatase (periplasm, n-C18:0) | H2O + Phosphatidylglycerophosphate (dioctadecanoyl, n-C18:0) => Phosphatidylglycerol (dioctadecanoyl, n-C18:0) + Phosphate | periplasm | 3.1.3.27 | - | -
Phosphatidylglycerol phosphate phosphatase (periplasm, n-C18:1) | H2O + Phosphatidylglycerophosphate (dioctadec-11-enoyl, n-C18:1) => Phosphatidylglycerol (dioctadec-11-enoyl, n-C18:1) + Phosphate | periplasm | 3.1.3.27 | - | -
Phospholipase A1 (phosphatidylethanolamine, n-C16:1) (periplasm) | H2O + Phosphatidylethanolamine (dihexadec-9enoyl, n-C16:1) => 2-Acyl-sn-glycero-3-phosphoethanolamine (n-C16:1) + H+ + Hexadecenoate (n-C16:1) | periplasm | - | - | -
Phospholipase A1 (phosphatidylethanolamine, n-C18:0) (periplasm) | H2O + Phosphatidylethanolamine (dioctadecanoyl, n-C18:0) => 2-Acyl-sn-glycero-3-phosphoethanolamine (n-C18:0) + H+ + Octadecanoate (n-C18:0) | periplasm | 3.1.1.32 | - | -
Phospholipase A1 (phosphatidylethanolamine, n-C18:1) (periplasm) | H2O + Phosphatidylethanolamine (dioctadec-11-enoyl, n-C18:1) => 2-Acyl-sn-glycero-3-phosphoethanolamine (n-C18:1) + H+ + Octadecenoate (n-C18:1) | periplasm | - | - | -
Phospholipase A2 (phosphatidylethanolamine, n-C18:1) (periplasm) | H2O + Phosphatidylethanolamine (dioctadec-11-enoyl, n-C18:1) => 1-Acyl-sn-glycero-3-phosphoethanolamine (n-C18:1) + H+ + Octadecenoate (n-C18:1) | periplasm | - | - | -
Lysophospholipase L1  2 acylglycerophosphoethanolamine  n C181   periplasm | 1-Acyl-sn-glycero-3-phosphoethanolamine (n-C18:1) + H2O => Sn-Glycero-3-phosphoethanolamine + H+ + Vaccenic acid | periplasm | - | CMBLPF_04014 | -
Lysophospholipase L1 (2-acylglycerophosphoethanolamine, n-C18:1) (periplasm) | 1-Acyl-sn-glycero-3-phosphoethanolamine (n-C18:1) + H2O => Sn-Glycero-3-phosphoethanolamine + H+ + Octadecenoate (n-C18:1) | periplasm | - | CMBLPF_04014 | -

Genes: CMBLPF_03516, CMBLPF_01501, CMBLPF_01403, CMBLPF_03390, CMBLPF_01598, CMBLPF_05471, CMBLPF_01540, CMBLPF_01856, CMBLPF_02403, CMBLPF_01835, CMBLPF_03515, CMBLPF_03231, CMBLPF_01826, CMBLPF_03326, CMBLPF_04014, CMBLPF_02701, CMBLPF_03586, CMBLPF_01442, CMBLPF_01375, CMBLPF_01376, CMBLPF_02010